Generated from BioCyc Pathway/Genome Database (SystemsBioinformatics/pub-data): 5-methoxybenzimidazolyl adenosylcobamide biosynthesis from adenosylcobinamide-GDP
Organism: Pseudomonas putida KT2440
3 reactions and 3 genes.
The model file names no subsystems; reactions are grouped by the subsystem or pathway that their identifiers have in BiGG, VMH, KEGG or MetaCyc, so a group may be only a fragment of its pathway.

1. RXN-19300, EC 2.4.2.21
   5-methoxybenzimidazole + beta-nicotinate D-ribonucleotide → 5-methoxybenzimidazole ribotide phosphate + nicotinate + H+  (CCO-CYTOSOL)
   Genes: PP_1679
   Note: BIOCYC: RXN-19300

2. RXN-19304, EC 2.7.8.26
   5-methoxybenzimidazole ribotide phosphate + adenosylcobinamide-GDP → Coalpha-[alpha-(5-methoxybenzimidazolyl)]-Cobeta-adenosylcobamide 5'-phosphate + GMP + H+  (CCO-CYTOSOL)
   Genes: PP_1681
   Note: BIOCYC: RXN-19304

3. RXN-19323, EC 3.1.3.73
   Coalpha-[alpha-(5-methoxybenzimidazolyl)]-Cobeta-adenosylcobamide 5'-phosphate + H2O → Coalpha-[alpha-(5-methoxybenzimidazolyl)]-Cobeta-adenosylcobamide + phosphate  (CCO-CYTOSOL)
   Genes: PP_1680
   Note: BIOCYC: RXN-19323